One subsystem of Path2Models BMID000000142005, a genome-scale metabolic model of Myxococcus fulvus (strain ATCC BAA-855 / HW-1): 11 reactions and 18 genes.
The model assigns no subsystems; reactions are grouped by the KEGG pathway of their KEGG reaction, so a group may be only a fragment of its pathway. Arrows are two-way because the pipeline did not curate directions.

1. alpha-D-Glucose 1-phosphate 1,6-phosphomutase, EC 5.4.2.10, 5.4.2.2, 5.4.2.5, 5.4.2.6, 5.4.2.8
   alpha-D-glucose 6-phosphate(2-) <=> alpha-D-glucose 1-phosphate(2-)  (intracellular)
   Genes: LILAB_14025 or LILAB_32410 or MetaCyc_GJEO_2792_MONOMER or MetaCyc_GJEO_7231_MONOMER or MetaCyc_GJEO_6494_MONOMER
   KEGG R00959

2. UTP:alpha-D-glucose-1-phosphate uridylyltransferase, EC 2.7.7.9
   H(+) + diphosphate(3-) + UDP-D-glucose(2-) <=> H(+) + UTP (3-) + alpha-D-glucose 1-phosphate(2-)  (intracellular)
   Genes: LILAB_01610 or MetaCyc_GJEO_323_MONOMER
   KEGG R00289

3. UDP-glucose:alpha-D-galactose-1-phosphate uridylyltransferase, EC 2.7.7.12
   alpha-D-galactose 1-phosphate(2-) + UDP-D-glucose(2-) <=> alpha-D-glucose 1-phosphate(2-) + UDP-alpha-D-galactose  (intracellular)
   KEGG R00955

4. UDP-glucose 4-epimerase, EC 5.1.3.2
   UDP-D-glucose(2-) <=> UDP-alpha-D-galactose  (intracellular)
   Genes: LILAB_00530 or LILAB_17540 or LILAB_25510 or LILAB_28260 or MetaCyc_GJEO_3499_MONOMER or MetaCyc_GJEO_5103_MONOMER
   KEGG R00291

5. UDP-D-galactopyranose furanomutase, EC 5.4.99.9
   UDP-alpha-D-galactose <=> UDP-alpha-D-galactofuranose  (intracellular)
   KEGG R00505

6. UTP:D-Tagatose 6-phosphate 1-phosphotransferase, EC 2.7.1.11
   2 H(+) + D-tagatose 1,6-bisphosphate + UDP <=> UTP (3-) + D-tagatofuranose 6-phosphate(2-)  (intracellular)
   Genes: LILAB_14605 or LILAB_19560 or LILAB_28205
   KEGG R03238

7. ATP:D-tagatose-6-phosphate 1-phosphotransferase, EC 2.7.1.11, 2.7.1.144, 2.7.1.145, 2.7.1.56
   H(+) + D-tagatose 1,6-bisphosphate + ADP <=> ATP + D-tagatofuranose 6-phosphate(2-)  (intracellular)
   Genes: LILAB_14605 or LILAB_19560 or LILAB_28205
   KEGG R03236

8. CTP:D-Tagatose 6-phosphate 1-phosphotransferase, EC 2.7.1.11
   2 H(+) + D-tagatose 1,6-bisphosphate + CDP <=> CTP(3-) + D-tagatofuranose 6-phosphate(2-)  (intracellular)
   Genes: LILAB_14605 or LILAB_19560 or LILAB_28205
   KEGG R03237

9. ITP:D-Tagatose 6-phosphate 1-phosphotransferase, EC 2.7.1.11
   2 H(+) + D-tagatose 1,6-bisphosphate + IDP <=> ITP(3-) + D-tagatofuranose 6-phosphate(2-)  (intracellular)
   Genes: LILAB_14605 or LILAB_19560 or LILAB_28205
   KEGG R03239

10. ATP:alpha-D-glucose 6-phosphotransferase, EC 2.7.1.1, 2.7.1.2
   H(+) + alpha-D-glucose 6-phosphate(2-) + ADP <=> ATP + alpha-D-glucose  (intracellular)
   Genes: LILAB_03490 or LILAB_14035
   KEGG R01786

11. alpha-D-Glucose 6-phosphate phosphohydrolase, EC 3.1.3.9
   H2O + alpha-D-glucose 6-phosphate(2-) <=> phosphate + alpha-D-glucose  (intracellular)
   Genes: LILAB_03490 or LILAB_14035
   KEGG R01788

Subsystem: Galactose metabolism